# Cardiolipin Biosynthesis CL(15:1(9Z)/16:1(9Z)/18:1(9Z)/23:1(11Z)) (SMP0011519, PW012377)

Organism: Saccharomyces cerevisiae
Category: Metabolic

## Description
The biosynthesis of cardiolipin (CL) begins in the endoplasmic reticulum. Glycerone phosphate interacts with an NADPH resulting in the release of NADP and glycerol 3-phosphate. Glycerol 3-phosphate reacts with glycerol-3-phosphate O-acyltransferase resulting in the release of 1-acyl-sn-glycerol 3-phosphate (lysophosphatidic acid or LysoPA). The resulting compound reacts with an acyl-CoA via lysophosphatidate acyltransferase, resulting in the release of a phosphatidic acid (PA or 1,2-diacyl-sn-glycerol 3-phosphate). Phosphatidic acid is transported to the mitochondrial outer membrane. Once in, it gets transported into the mitochondrial inner membrane. The phosphatidic acid reacts with cytidine triphosphate through a phosphatidate cytidyltransferase resulting in the release of a CDP-diacylglycerol (CDP-DG). The resulting compound reacts with a glycerol 3-phosphate through a CDP-diacylglycerol-glycerol-3-phosphate 3-phosphatidyltransferase resulting in the release of cytidine monophosphate and phosphatidylglycerophosphate (PGP). PGP reacts with phosphatidylglycerophosphatase GEP4 resulting in the release of phosphatidylglycerol (PG). PG reacts with a CDP-DG through a cardiolipin synthase resulting in the release of CL and cytidine monophosphate. Cardiolipin remodelling begins with the removal of an acyl chain to form 1-monolysocardiolipin (1-MLCL) via the lipase Cld1p. This is followed by the enzyme Taz1p transferring an acyl chain from a phospholipid (e.g. phosphatidylcholine) to reform cardiolipin.

## Proteins
Glycerol-3-phosphate O-acyltransferase 2 (GPT2, P36148); Glycerol-3-phosphate O-acyltransferase 1 (SCT1, P32784); acyl-CoA:lyso-phospholipid acyltransferase (ALE1, Q08548); Probable 1-acyl-sn-glycerol-3-phosphate acyltransferase (SLC1, P33333); Lipase 4 (TGL4, P36165); Lysophosphatidic acid:oleoyl-CoA acyltransferase 1 (LOA1, Q06508); Lipase 5 (TGL5, Q12043); CDP-diacylglycerol--glycerol-3-phosphate 3-phosphatidyltransferase (PGS1, P25578); Phosphatidate cytidylyltransferase, mitochondrial (TAM41, P53230); Phosphatidylglycerophosphatase GEP4, mitochondrial (GEP4, P38812); Protein UPS1, mitochondrial (UPS1, Q05776); Mitochondrial distribution and morphology protein 34 (MDM34, P53083); Phosphatidate cytidylyltransferase (CDS1, P38221); Mitochondrial distribution and morphology protein 35 (MDM35, O60200); Maintenance of mitochondrial morphology protein 1 (MMM1, P41800); Mitochondrial distribution and morphology protein 10 (MDM10, P18409); Mitochondrial distribution and morphology protein 12 (MDM12, Q92328); Cardiolipin synthase (CMP-forming) (CRD1, Q07560); lipase Cldp1 (CENPK1137D_3078, N1P9W4); transacylase Taz1p (CENPK1137D_1833, N1NWI7)

## Metabolites
(2E)-Hexadecenoyl-CoA; 1-MLCL(0:0/16:0/16:0/16:0); 1-palmitoylglycerol 3-phosphate; 2-MLCL(16:0/16:0/16:0/0:0); CDP-DG(15:1(9Z)/16:1(9Z)); CDP-DG(18:1(9Z)/23:1(11Z)); CL(15:1(9Z)/16:1(9Z)/18:1(9Z)/23:1(11Z)); Coenzyme A; Cytidine monophosphate; Cytidine triphosphate; Glycerol 3-phosphate; Glycerone phosphate; Hydrogen Ion; NADP; NADPH; PA(15:1(9Z)/16:1(9Z)); PG(15:1(9Z)/16:1(9Z)); PGP(15:1(9Z)/16:1(9Z)); Palmityl-CoA; Phosphate; Pyrophosphate; Water

## Steps
1. Hydrogen Ion + Glycerone phosphate + NADPH => NADP + Glycerol 3-phosphate
2. (2E)-Hexadecenoyl-CoA + Glycerol 3-phosphate => Coenzyme A + 1-palmitoylglycerol 3-phosphate; enzyme: Glycerol-3-phosphate O-acyltransferase (GPT2, SCT1)
3. Palmityl-CoA + 1-palmitoylglycerol 3-phosphate => Coenzyme A + PA(15:1(9Z)/16:1(9Z)); enzyme: oleoyl-CoA: lysophosphatidate acyltransferase (LOA1, ALE1, TGL4, SLC1, TGL5)
4. Transport: PA(15:1(9Z)/16:1(9Z)) [Mitochondrial Outer Membrane] => PA(15:1(9Z)/16:1(9Z)) [Inner Membrane]; transporter: Ups1/Mdm35p heterodimer (UPS1, MDM35)
5. Transport: PA(15:1(9Z)/16:1(9Z)) [Endoplasmic Reticulum] => PA(15:1(9Z)/16:1(9Z)) [Mitochondrial Outer Membrane]; transporter: ERMES COMPLEX (MMM1, MDM12, MDM10, MDM34)
6. Cytidine triphosphate + Hydrogen Ion + PA(15:1(9Z)/16:1(9Z)) => Pyrophosphate + CDP-DG(15:1(9Z)/16:1(9Z)); enzyme: Phosphatidate cytidylyltransferase (CDS1, TAM41); EC 2.7.7.41
7. CDP-DG(15:1(9Z)/16:1(9Z)) + Glycerol 3-phosphate => Cytidine monophosphate + PGP(15:1(9Z)/16:1(9Z)) + Hydrogen Ion; enzyme: CDP-diacylglycerol--glycerol-3-phosphate 3-phosphatidyltransferase (PGS1); EC 2.7.8.5
8. Water + PGP(15:1(9Z)/16:1(9Z)) => PG(15:1(9Z)/16:1(9Z)) + Phosphate; enzyme: Phosphatidylglycerophosphatase GEP4, mitochondrial (GEP4); EC 3.1.3.27
9. PG(15:1(9Z)/16:1(9Z)) + CDP-DG(18:1(9Z)/23:1(11Z)) => Cytidine monophosphate + CL(15:1(9Z)/16:1(9Z)/18:1(9Z)/23:1(11Z)) + Hydrogen Ion; enzyme: Cardiolipin synthase (CMP-forming) (CRD1); EC 2.7.8.41
10. CL(15:1(9Z)/16:1(9Z)/18:1(9Z)/23:1(11Z)) => CL(15:1(9Z)/16:1(9Z)/18:1(9Z)/23:1(11Z)) (the change is not specified)
11. CL(15:1(9Z)/16:1(9Z)/18:1(9Z)/23:1(11Z)) => 1-MLCL(0:0/16:0/16:0/16:0); enzyme: lipase Cldp1 (CENPK1137D_3078)
12. 1-MLCL(0:0/16:0/16:0/16:0) => 2-MLCL(16:0/16:0/16:0/0:0)
13. 2-MLCL(16:0/16:0/16:0/0:0) => 2-MLCL(16:0/16:0/16:0/0:0) (the change is not specified)
14. 2-MLCL(16:0/16:0/16:0/0:0) => CL(15:1(9Z)/16:1(9Z)/18:1(9Z)/23:1(11Z)); enzyme: transacylase Taz1p (CENPK1137D_1833)